One subsystem of 523796.83 (emmamglass/PATHGENN), a genome-scale metabolic model of Staphylococcus aureus subsp. aureus ST398: 12 reactions and 11 genes.
The model file names no subsystems; reactions are grouped by the subsystem or pathway that their identifiers have in BiGG, VMH, KEGG or MetaCyc, so a group may be only a fragment of its pathway.
The model names genes by KEGG entries, such as sug:SAPIG0561. These are probably homologs, not this organism's own genes.

1. Cdp-Me Kinase, EC 2.7.1.148
   4--cytidine5-diphospho-2-C-methyl-D-erythritol + ATP ⇌ 2-phospho-4--cytidine5-diphospho-2-C-methyl-D-erythritol + ADP + H+  (cytosol)
   Genes: sug:SAPIG0561

2. (E)-4-hydroxy-3-methylbut-2-en-1-yl diphosphate reductase, EC 1.17.1.2
   1-Hydroxy-2-methyl-2-butenyl 4-diphosphate + NADH + H+ → H2O + NAD + DMAPP  (cytosol)
   Genes: sth:STH1670 or piv:NCTC13079_00754

3. Isopentenylpyrophosphate Isomerase, EC 5.3.3.2
   Isopentenyldiphosphate ⇌ DMAPP  (cytosol)
   Genes: sar:SAR2431

4. (2E,6E)-farnesyl diphosphate synthetase, EC 2.5.1.1
   Isopentenyldiphosphate + DMAPP → PPi + H+ + Geranyldiphosphate  (cytosol)
   Genes: sud:ST398NM01_1587

5. (2E,6E)-farnesyl diphosphate synthase, EC 2.5.1.10
   Geranyldiphosphate + Isopentenyldiphosphate → PPi + H+ + Farnesyldiphosphate  (cytosol)
   Genes: sud:ST398NM01_1587

6. Heppp Synthase, EC 2.5.1.30
   4 Isopentenyldiphosphate + Farnesyldiphosphate → all-trans-Heptaprenyl diphosphate + 4 PPi + 4 H+  (cytosol)
   Genes: suj:SAA6159_01334 or sje:AAV35_14170

7. Trans,Trans-Farnesyl-Diphosphate:Isopentenyl-Diphosphate Farnesyltranstransferase, EC 2.5.1.29
   Isopentenyldiphosphate + Farnesyldiphosphate → PPi + H+ + Geranylgeranyl diphosphate  (cytosol)
   Genes: sud:ST398NM01_1587

8. (E)-4-hydroxy-3-methylbut-2-en-1-yl diphosphate reductase, EC 1.17.1.2
   NADPH + H+ + 1-Hydroxy-2-methyl-2-butenyl 4-diphosphate → H2O + NADP + Isopentenyldiphosphate  (cytosol)
   Genes: sth:STH1670 or piv:NCTC13079_00754

9. Di-Trans,Poly-Cis-Decaprenyl-Diphosphate:Isopentenyl-Diphosphate, EC 2.5.1.31
   trans,trans,cis-Geranylgeranyl diphosphate + 7 Isopentenyldiphosphate → 7 PPi + 7 H+ + Bactoprenyl diphosphate  (cytosol)
   Genes: sam:MW1143

10. Hydroxymethylglutaryl-Coa Reductase, EC 1.1.1.88
   Mevalonic acid + 2 NAD + CoA ⇌ 2 NADH + 2 H+ + HMG-CoA  (cytosol)
   Genes: sug:SAPIG2595

11. Atp:(R)-5-Phosphomevalonate Phosphotransferase, EC 2.7.4.2
   5-phosphomevalonate + ATP + H+ ⇌ ADP + 5-diphosphomevalonate  (cytosol)
   Genes: sau:SA0549

12. Atp:(R)-5-Diphosphomevalonate Carboxy-Lyase (Adding Atp; Isopentenyl-Diphosphate-Forming), EC 4.1.1.33
   5-diphosphomevalonate + ATP → Isopentenyldiphosphate + ADP + Phosphate + CO2  (cytosol)
   Genes: sud:ST398NM01_0665

Genes: suj:SAA6159_01334, sje:AAV35_14170, sug:SAPIG0561, sar:SAR2431, sud:ST398NM01_0665, sam:MW1143, sth:STH1670, piv:NCTC13079_00754, sug:SAPIG2595, sud:ST398NM01_1587, sau:SA0549

Subsystem: Terpenoid backbone biosynthesis